D-Amino acid metabolism - Neisseria meningitidis H44/76 (serogroup B)
KEGG pathway nmh00470
Organism: Neisseria meningitidis H44/76 (serogroup B) (Prokaryotes > Bacteria > Betaproteobacteria > Neisseria)
Derived from the reference map by orthology, which does not show that the pathway is active here.
Class: Metabolism > Metabolism of other amino acids

## Reactions
L-Alanine <=> D-Alanine (R00401, EC 5.1.1.1). Catalysed by alanine racemase: alr (NMBH4476_0576).
D-Alanine => D-Alanyl-D-alanine. ATP + 2 D-Alanine <=> ADP + Orthophosphate + D-Alanyl-D-alanine (R01150, EC 6.3.2.4). Catalysed by D-alanine-D-alanine ligase: NMBH4476_0418.
D-Glutamate => UDP-N-acetylmuramoyl-L-alanyl-D-glutamate. ATP + UDP-N-acetylmuramoyl-L-alanine + D-Glutamate <=> ADP + Orthophosphate + UDP-N-acetylmuramoyl-L-alanyl-D-glutamate (R02783, EC 6.3.2.9). Catalysed by UDP-N-acetylmuramoylalanine--D-glutamate ligase: murD (NMBH4476_0414).
L-Glutamate <=> D-Glutamate (R00260, EC 5.1.1.3). Catalysed by glutamate racemase: murI (NMBH4476_0451).
D-Phenylalanine => Phenylpyruvate. D-Phenylalanine + H2O + Quinone <=> Phenylpyruvate + Ammonia + Hydroquinone (R01374, EC 1.4.5.1). Catalysed by D-amino-acid dehydrogenase: NMBH4476_0173.
LL-2,6-Diaminoheptanedioate <=> meso-2,6-Diaminoheptanedioate (R02735, EC 5.1.1.7). Catalysed by diaminopimelate epimerase: dapF (NMBH4476_1423).
meso-2,6-Diaminoheptanedioate => L-Lysine. meso-2,6-Diaminoheptanedioate <=> L-Lysine + CO2 (R00451, EC 4.1.1.20). Catalysed by diaminopimelate decarboxylase: lysA (NMBH4476_1914).
